Arginine and proline metabolism in Rhodopseudomonas palustris BisB18
Subsystem of KBase model GCF_000013745.1, a genome-scale metabolic model of Rhodopseudomonas palustris BisB18. It holds 21 reactions and 22 genes.
The model file names no subsystems; reactions are grouped by the subsystem or pathway that their identifiers have in BiGG, VMH, KEGG or MetaCyc, so a group may be only a fragment of its pathway.

1. Proline dehydrogenase (rxn09188_c0), EC 1.5.99.8
   FAD + L-Proline ⇌ FADH2 + 1-Pyrroline-5-carboxylate  (cytosol)
   Genes: RPC_RS03330 and RPC_RS21370

2. L-Proline:NADP+ 5-oxidoreductase (rxn00931_c0), EC 1.5.1.2
   NADP + L-Proline ⇌ NADPH + 2 H+ + 1-Pyrroline-5-carboxylate  (cytosol)
   Genes: RPC_RS07070
   KEGG R01251

3. L-Proline:NAD+ 5-oxidoreductase (rxn00929_c0), EC 1.5.1.2
   NAD + L-Proline ⇌ NADH + 2 H+ + 1-Pyrroline-5-carboxylate  (cytosol)
   Genes: RPC_RS07070
   KEGG R01248

4. N2-Acetyl-L-ornithine:2-oxoglutarate aminotransferase (rxn01637_c0), EC 2.6.1.11
   2-Oxoglutarate + N-Acetylornithine ⇌ L-Glutamate + 2-Acetamido-5-oxopentanoate  (cytosol)
   Genes: RPC_RS24680
   KEGG R02283

5. ATP:L-glutamate 5-phosphotransferase (rxn00179_c0), EC 2.7.2.11
   ATP + L-Glutamate ⇌ ADP + L-Glutamyl 5-phosphate  (cytosol)
   Genes: RPC_RS00810
   KEGG R00239

6. L-glutamate-5-semialdehyde:NADP+ 5-oxidoreductase (phosphorylating) (rxn02373_c0), EC 1.2.1.41
   NADPH + H+ + L-Glutamyl 5-phosphate → NADP + Phosphate + L-Glutamate5-semialdehyde  (cytosol)
   Genes: RPC_RS00825
   KEGG R03313

7. L-glutamate 5-semialdehyde dehydratase (spontaneous) (rxn02374_c0)
   L-Glutamate5-semialdehyde → H2O + H+ + 1-Pyrroline-5-carboxylate  (cytosol)
   KEGG R03314

8. L-Glutamate 5-semialdehyde:NAD+ oxidoreductase (rxn00183_c0), EC 1.2.1.88, 1.5.1.12
   H2O + NAD + L-Glutamate5-semialdehyde → NADH + L-Glutamate + 2 H+  (cytosol)
   Genes: RPC_RS21370
   KEGG R00245

9. Acetyl-CoA:L-glutamate N-acetyltransferase (rxn00192_c0), EC 2.3.1.1
   Acetyl-CoA + L-Glutamate → CoA + H+ + N-Acetyl-L-glutamate  (cytosol)
   Genes: RPC_RS02650
   KEGG R00259

10. N2-Acetyl-L-ornithine:L-glutamate N-acetyltransferase (rxn01636_c0), EC 2.3.1.35
   L-Glutamate + N-Acetylornithine ⇌ Ornithine + N-Acetyl-L-glutamate  (cytosol)
   Genes: RPC_RS02650
   KEGG R02282

11. N2-Acetyl-L-ornithine amidohydrolase (rxn00469_c0), EC 3.5.1.14, 3.5.1.16
   H2O + N-Acetylornithine ⇌ Acetate + Ornithine  (cytosol)
   Genes: RPC_RS11750 and RPC_RS17540
   KEGG R00669

12. Carbamoyl-phosphate:L-ornithine carbamoyltransferase (rxn01019_c0), EC 2.1.3.3
   Ornithine + Carbamoylphosphate → Phosphate + H+ + Citrulline  (cytosol)
   Genes: RPC_RS24675
   KEGG R01398

13. L-ornithine carboxy-lyase (putrescine-forming) (rxn00470_c0), EC 4.1.1.17
   Ornithine + H+ → CO2 + Putrescine  (cytosol)
   KEGG R00670

14. ATP:N-acetyl-L-glutamate 5-phosphotransferase (rxn01917_c0), EC 2.7.2.8
   ATP + N-Acetyl-L-glutamate ⇌ ADP + n-acetylglutamyl-phosphate  (cytosol)
   Genes: RPC_RS04100
   KEGG R02649

15. N-acetyl-L-glutamate-5-semialdehyde:NADP+ 5-oxidoreductase (phosphrylating) (rxn02465_c0), EC 1.2.1.38
   NADPH + H+ + n-acetylglutamyl-phosphate → NADP + Phosphate + 2-Acetamido-5-oxopentanoate  (cytosol)
   Genes: RPC_RS14150
   KEGG R03443

16. 4-Guanidinobutanamide amidohydrolase (rxn02275_c0), EC 3.5.1.4
   H2O + 4-Guanidinobutanamide → NH3 + 4-Guanidinobutanoate  (cytosol)
   Genes: RPC_RS02620 and RPC_RS15100
   KEGG R03180

17. L-Arginine amidinohydrolase (rxn00394_c0), EC 3.5.3.1
   H2O + L-Arginine → Ornithine + Urea  (cytosol)
   Genes: RPC_RS14670
   KEGG R00551

18. trans-4-Hydroxy-L-proline:(acceptor) oxidoreductase (rxn02359_c0), EC 1.5.-.-
   FAD + trans-4-Hydroxy-L-proline ⇌ FADH2 + 3-Hydroxy-L-1-pyrroline-5-carboxylate  (cytosol)
   Genes: RPC_RS03330 and RPC_RS21370
   KEGG R03295

19. 4-Aminobutyraldehyde:NAD+ oxidoreductase (rxn01459_c0), EC 1.2.1.3
   H2O + NADP + 4-Aminobutanal → NADPH + 2 H+ + GABA  (cytosol)
   Genes: RPC_RS16015 and RPC_RS18995 and RPC_RS09850 and RPC_RS15385
   KEGG R01986

20. 4-aminobutanal:NAD+ 1-oxidoreductase (rxn01851_c0), EC 1.2.1.-, 1.2.1.19, 1.2.1.3
   H2O + NAD + 4-Aminobutanal → NADH + 2 H+ + GABA  (cytosol)
   Genes: RPC_RS16015 and RPC_RS18995 and RPC_RS09850 and RPC_RS15385
   KEGG R02549

21. Urea-1-carboxylate amidohydrolase (rxn00002_c0), EC 3.5.1.54
   H2O + 3 H+ + Allophanate → 2 CO2 + 2 NH3  (cytosol)
   Genes: RPC_RS05705 or (RPC_RS13135 and RPC_RS13130)
   KEGG R00005

Genes: RPC_RS00810, RPC_RS02650, RPC_RS03330, RPC_RS21370, RPC_RS24680, RPC_RS02620, RPC_RS15100, RPC_RS04100, RPC_RS14670, RPC_RS07070, RPC_RS11750, RPC_RS17540, RPC_RS16015, RPC_RS18995, RPC_RS09850, RPC_RS15385, RPC_RS00825, RPC_RS14150, RPC_RS05705, RPC_RS13135, RPC_RS13130, RPC_RS24675